Metabolic pathways - Solanum stenotomum (part 10 of 14)
KEGG pathway sstn01100
Organism: Solanum stenotomum (Eukaryotes > Plants > Eudicots > Nightshade family)
Projected from a reference pathway through KEGG orthologs, so not all of it need apply to this organism.

[Further reactions]
* GTP <=> GMP. GTP + H2O <=> GMP + Diphosphate (R00426, EC 3.6.1.9). Catalysed by ectonucleotide pyrophosphatase/phosphodiesterase family member 1/3: 125876683.
* GMP <=> GDP. GDP + H2O <=> GMP + Orthophosphate (R00328, EC 3.6.1.5). Catalysed by apyrase: 125866998; apyrase: 125847650, 125848478, 125861971, 125863115, 125863120, 125878194.
* GDP <=> GTP. GTP + H2O <=> GDP + Orthophosphate (R00335, EC 3.6.1.5). Catalysed by apyrase: 125866998; apyrase: 125847650, 125848478, 125861971, 125863115, 125863120, 125878194.
* GTP <=> Guanosine 3'-diphosphate 5'-triphosphate. ATP + GTP <=> AMP + Guanosine 3'-diphosphate 5'-triphosphate (R00429, EC 2.7.6.5). Catalysed by GTP pyrophosphokinase: 125852912, 125857474, 125862188, 125870235.
* Guanosine 3'-diphosphate 5'-triphosphate <=> Guanosine 3',5'-bis(diphosphate). Guanosine 3'-diphosphate 5'-triphosphate + H2O <=> Guanosine 3',5'-bis(diphosphate) + Orthophosphate (R03409, EC 3.6.1.11). Catalysed by exopolyphosphatase: 125847291.
* GDP <=> GTP. GTP + Pyruvate <=> GDP + Phosphoenolpyruvate (R00430, EC 2.7.1.40). Catalysed by pyruvate kinase: 125842274, 125845419, 125848676, 125854603, 125858315, 125862928, 125864705, 125870467, 125870665, 125872040.
* GTP <=> 3',5'-Cyclic GMP. GTP <=> 3',5'-Cyclic GMP + Diphosphate (R00434, EC 4.6.1.2). Catalysed by phytosulfokine receptor 1: 125866209; leucine-rich repeat receptor-like protein kinase PEPR: 125857786, 125858276, 125858277; guanylate cyclase: 125859466.
* Guanine <=> GMP. GMP + Diphosphate <=> Guanine + 5-Phospho-alpha-D-ribose 1-diphosphate (R01229, EC 2.4.2.8). Catalysed by hypoxanthine phosphoribosyltransferase: 125855177.
* Guanosine <=> Xanthosine. Guanosine + H2O <=> Xanthosine + Ammonia (R02145, EC 3.5.4.15). Catalysed by guanosine deaminase: 125853374.
* Xanthine <=> Xanthosine 5'-phosphate. Xanthosine 5'-phosphate + Diphosphate <=> Xanthine + 5-Phospho-alpha-D-ribose 1-diphosphate (R02142, EC 2.4.2.8). Catalysed by hypoxanthine phosphoribosyltransferase: 125855177.
* Xanthosine 5'-phosphate <=> Xanthosine. Xanthosine 5'-phosphate + H2O <=> Xanthosine + Orthophosphate (R02719, EC 3.1.3.5). Catalysed by 5'/3'-nucleotidase: 125859666, 125871428, 125873172, 125874431, 125874433.
* 1,7-Dimethylxanthine <=> 1,7-Dimethyluric acid. 1,7-Dimethylxanthine + Oxygen + H2O <=> 1,7-Dimethyluric acid + Hydrogen peroxide (R07977, EC 1.17.3.2). Catalysed by xanthine dehydrogenase/oxidase: 125845232.
* dGTP <=> dGMP. dGTP + H2O <=> dGMP + Diphosphate (R01855, EC 3.6.1.-). Catalysed by XTP/dITP diphosphohydrolase: 125870910.
* Deoxyguanosine <=> dGMP. dGMP + H2O <=> Deoxyguanosine + Orthophosphate (R01968, EC 3.1.3.5, 3.1.3.89). Catalysed by 5'/3'-nucleotidase: 125859666, 125871428, 125873172, 125874431, 125874433; 5'-deoxynucleotidase: 125869124, 125876060.
* Dihydrofolate <=> Folate. Dihydrofolate + NAD+ <=> Folate + NADH + H+ (R02235, EC 1.5.1.3). Catalysed by dihydrofolate reductase / thymidylate synthase: 125873180.
* Folate <=> Tetrahydrofolate. Tetrahydrofolate + 2 NAD+ <=> Folate + 2 NADH + 2 H+ (R00937, EC 1.5.1.3). Catalysed by dihydrofolate reductase / thymidylate synthase: 125873180.
* Tetrahydrofolate <=> 10-Formyltetrahydrofolate. 10-Formyltetrahydrofolate + H2O <=> Formate + Tetrahydrofolate (R00944, EC 3.5.1.10). Catalysed by formyltetrahydrofolate deformylase: 125841888, 125872969.
* Folinic acid <=> 5,10-Methenyltetrahydrofolate. ATP + Folinic acid + H+ <=> ADP + Orthophosphate + 5,10-Methenyltetrahydrofolate (R02301, EC 6.3.3.2). Catalysed by 5-formyltetrahydrofolate cyclo-ligase: 125850750, 125860368.
* Tetrahydrofolate <=> 10-Formyltetrahydrofolate. L-Methionyl-tRNA + 10-Formyltetrahydrofolate <=> Tetrahydrofolate + N-Formylmethionyl-tRNA (R03940, EC 2.1.2.9). Catalysed by methionyl-tRNA formyltransferase: 125847586.
* Tetrahydrofolate <=> 5,10-Methenyltetrahydrofolate. 5'-Phosphoribosylglycinamide + 5,10-Methenyltetrahydrofolate + H2O <=> 5'-Phosphoribosyl-N-formylglycinamide + Tetrahydrofolate (R04326, EC 2.1.2.2). Catalysed by phosphoribosylglycinamide formyltransferase: 125844150.
* Folate <=> Tetrahydrofolate. Tetrahydrofolate + 2 NADP+ <=> Folate + 2 NADPH + 2 H+ (R00940, EC 1.5.1.3). Catalysed by dihydrofolate reductase / thymidylate synthase: 125873180.
* Dihydrofolate <=> Folate. Dihydrofolate + NADP+ <=> Folate + NADPH + H+ (R02236, EC 1.5.1.3). Catalysed by dihydrofolate reductase / thymidylate synthase: 125873180.
* Methanethiol <=> Hydrogen sulfide. Methanethiol + Oxygen + H2O <=> Hydrogen sulfide + Formaldehyde + Hydrogen peroxide (R01851, EC 1.8.3.4). Catalysed by methanethiol oxidase: 125851187.
* Thiosulfate <=> Sulfite. Thiosulfate + Cyanide ion <=> Sulfite + Thiocyanate (R01931, EC 2.8.1.1). Catalysed by thiosulfate/3-mercaptopyruvate sulfurtransferase: 125848097, 125876567.
* Sulfate <=> Adenylyl sulfate. ADP + Sulfate <=> Orthophosphate + Adenylyl sulfate (R00530, EC 2.7.7.5). Catalysed by sulfate adenylyltransferase (ADP) / adenylylsulfatase: 125842633.
* ADP <=> AMP. ADP + H2O <=> AMP + Orthophosphate (R00122, EC 3.6.1.5). Catalysed by apyrase: 125866998; apyrase: 125847650, 125848478, 125861971, 125863115, 125863120, 125878194.
* AMP <=> Adenosine. ATP + Adenosine <=> ADP + AMP (R00185, EC 2.7.1.20). Catalysed by adenosine kinase: 125865226, 125871463.
* AMP <=> Adenine. AMP + Diphosphate <=> Adenine + 5-Phospho-alpha-D-ribose 1-diphosphate (R00190, EC 2.4.2.7). Catalysed by adenine phosphoribosyltransferase: 125854945, 125878459.
* ATP <=> AMP. ATP + H2O <=> AMP + Diphosphate (R00087, EC 3.6.1.9). Catalysed by ectonucleotide pyrophosphatase/phosphodiesterase family member 1/3: 125876683.
* dATP <=> dADP. dATP + Pyruvate <=> dADP + Phosphoenolpyruvate (R01138, EC 2.7.1.40). Catalysed by pyruvate kinase: 125842274, 125845419, 125848676, 125854603, 125858315, 125862928, 125864705, 125870467, 125870665, 125872040.
* dADP <=> dAMP. ATP + dAMP <=> ADP + dADP (R01547, EC 2.7.4.3). Catalysed by adenylate kinase: 125845077, 125846656, 125850338, 125855346, 125858005, 125860458, 125866843, 125871374, 125872664; adenylate kinase: 125844286, 125864021, 125873417.
* dAMP <=> Deoxyadenosine. dAMP + H2O <=> Deoxyadenosine + Orthophosphate (R02088, EC 3.1.3.5, 3.1.3.89). Catalysed by 5'/3'-nucleotidase: 125859666, 125871428, 125873172, 125874431, 125874433; 5'-deoxynucleotidase: 125869124, 125876060.
* Sulfate <=> Adenylyl sulfate. Adenylyl sulfate + H2O <=> AMP + Sulfate (R00531, EC 3.6.2.1). Catalysed by sulfate adenylyltransferase (ADP) / adenylylsulfatase: 125842633.
* Sulfite <=> Sulfate. Sulfite + Oxygen + H2O <=> Sulfate + Hydrogen peroxide (R00533, EC 1.8.3.1). Catalysed by sulfite oxidase: 125849020.
* S-Sulfanylglutathione <=> Sulfite. S-Sulfanylglutathione + Oxygen + H2O <=> Glutathione + Sulfite (R08678, EC 1.13.11.18). Catalysed by sulfur dioxygenase: 125868205, 125876289.
* L-Methionine <=> Methanethiol. L-Methionine + H2O <=> Methanethiol + Ammonia + 2-Oxobutanoate (R00654, EC 4.4.1.11). Catalysed by methionine-gamma-lyase: 125841281, 125842154.
* L-Methionine <=> 4-Methylthio-2-oxobutanoic acid. L-Methionine + Indolepyruvate <=> 4-Methylthio-2-oxobutanoic acid + L-Tryptophan (R12055, EC 2.6.1.-). Catalysed by aromatic aminotransferase: 125859074.
* Phytyl diphosphate <=> Geranylgeranyl diphosphate. Geranylgeranyl diphosphate + 3 H+ + 3 NADPH <=> Phytyl diphosphate + 3 NADP+ (R02063, EC 1.3.1.83). Catalysed by geranylgeranyl diphosphate/geranylgeranyl-bacteriochlorophyllide a reductase: 125853391, 125857621.
* 1-(5'-Phosphoribosyl)-5-amino-4-imidazolecarboxamide <=> 5-Amino-4-imidazolecarboxyamide. 1-(5'-Phosphoribosyl)-5-amino-4-imidazolecarboxamide + Diphosphate <=> 5-Amino-4-imidazolecarboxyamide + 5-Phospho-alpha-D-ribose 1-diphosphate (R04378, EC 2.4.2.7). Catalysed by adenine phosphoribosyltransferase: 125854945, 125878459.
* IMP <=> Hypoxanthine. IMP + Diphosphate <=> Hypoxanthine + 5-Phospho-alpha-D-ribose 1-diphosphate (R01132, EC 2.4.2.8). Catalysed by hypoxanthine phosphoribosyltransferase: 125855177.
* Dimethylallyl diphosphate <=> tRNA containing 6-isopentenyladenosine. Dimethylallyl diphosphate + tRNA adenine <=> Diphosphate + tRNA containing 6-isopentenyladenosine (R01122, EC 2.5.1.75). Catalysed by tRNA dimethylallyltransferase: 125843553, 125867808.
* Dimethylallyl diphosphate <=> Isopentenyladenosine-5'-triphosphate. Dimethylallyl diphosphate + ATP <=> Isopentenyladenosine-5'-triphosphate + Diphosphate (R08051, EC 2.5.1.112). Catalysed by adenylate dimethylallyltransferase (cytokinin synthase): 125852991, 125855498, 125855978, 125857510, 125858018, 125858043, 125866891, 125869947, 125871011.
* Isopentenyladenosine-5'-triphosphate <=> trans-Zeatin riboside triphosphate. Isopentenyladenosine-5'-triphosphate + [Reduced NADPH---hemoprotein reductase] + Oxygen <=> trans-Zeatin riboside triphosphate + [Oxidized NADPH---hemoprotein reductase] + H2O (R08053). Catalysed by cytokinin trans-hydroxylase: 125847449, 125849141.
* 3-Methyl-2-oxobutanoic acid <=> [Dihydrolipoyllysine-residue (2-methylpropanoyl)transferase] S-(2-methylpropanoyl)dihydrolipoyllysine. 3-Methyl-2-oxobutanoic acid + Enzyme N6-(lipoyl)lysine <=> [Dihydrolipoyllysine-residue (2-methylpropanoyl)transferase] S-(2-methylpropanoyl)dihydrolipoyllysine + CO2 (R01701, EC 1.2.4.4). Catalysed by 2-oxoisovalerate dehydrogenase E1 component subunit alpha: 125856315, 125861829, 125862899, 125867094, 125874074, 125875132; 2-oxoisovalerate dehydrogenase E1 component subunit beta: 125870987.
* 2-Oxobutanoate <=> 2-(alpha-Hydroxypropyl)thiamine diphosphate. 2-Oxobutanoate + Thiamin diphosphate <=> 2-(alpha-Hydroxypropyl)thiamine diphosphate + CO2 (R10996, EC 1.2.4.4). Catalysed by 2-oxoisovalerate dehydrogenase E1 component subunit alpha: 125856315, 125861829, 125862899, 125867094, 125874074, 125875132; 2-oxoisovalerate dehydrogenase E1 component subunit beta: 125870987.
* 2-(alpha-Hydroxypropyl)thiamine diphosphate <=> Enzyme N6-(S-propyldihydrolipoyl)lysine. 2-(alpha-Hydroxypropyl)thiamine diphosphate + Enzyme N6-(lipoyl)lysine <=> Enzyme N6-(S-propyldihydrolipoyl)lysine + Thiamin diphosphate (R10997, EC 1.2.4.4). Catalysed by 2-oxoisovalerate dehydrogenase E1 component subunit alpha: 125856315, 125861829, 125862899, 125867094, 125874074, 125875132; 2-oxoisovalerate dehydrogenase E1 component subunit beta: 125870987.
* (S)-3-Methyl-2-oxopentanoic acid <=> [Dihydrolipoyllysine-residue (2-methylpropanoyl)transferase] S-(2-methylbutanoyl)dihydrolipoyllysine. (S)-3-Methyl-2-oxopentanoic acid + Enzyme N6-(lipoyl)lysine <=> [Dihydrolipoyllysine-residue (2-methylpropanoyl)transferase] S-(2-methylbutanoyl)dihydrolipoyllysine + CO2 (R04225, EC 1.2.4.4). Catalysed by 2-oxoisovalerate dehydrogenase E1 component subunit alpha: 125856315, 125861829, 125862899, 125867094, 125874074, 125875132; 2-oxoisovalerate dehydrogenase E1 component subunit beta: 125870987.
* (S)-2-Methylbutanoyl-CoA <=> [Dihydrolipoyllysine-residue (2-methylpropanoyl)transferase] S-(2-methylbutanoyl)dihydrolipoyllysine. (S)-2-Methylbutanoyl-CoA + Enzyme N6-(dihydrolipoyl)lysine <=> CoA + [Dihydrolipoyllysine-residue (2-methylpropanoyl)transferase] S-(2-methylbutanoyl)dihydrolipoyllysine (R03174, EC 2.3.1.168). Catalysed by 2-oxoisovalerate dehydrogenase E2 component (dihydrolipoyl transacylase): 125853795.
* alpha-D-Glucose <=> D-Fructose (R00878, EC 5.3.1.5). Catalysed by xylose isomerase: 125877818.
* D-Fructose <=> D-Fructose 6-phosphate. ATP + D-Fructose <=> ADP + D-Fructose 6-phosphate (R00760, EC 2.7.1.1, 2.7.1.4). Catalysed by hexokinase: 125845168, 125846356, 125855434, 125859336, 125861759, 125874793; fructokinase: 125844772, 125847788, 125861014, 125864453, 125874100.
* D-Fructose 1-phosphate <=> Glycerone phosphate. D-Fructose 1-phosphate <=> Glycerone phosphate + D-Glyceraldehyde (R02568, EC 4.1.2.13). Catalysed by fructose-bisphosphate aldolase, class I: 125846886, 125848441, 125853703, 125865674, 125867499, 125870261, 125875508.
* alpha-D-Glucose <=> beta-D-Glucose (R01602, EC 5.1.3.3). Catalysed by aldose 1-epimerase: 125846324, 125846325, 125846326, 125846327, 125846328, 125846330, 125857829, 125857830, 125860080.
* beta-D-Glucose <=> beta-D-Glucose 6-phosphate. ATP + beta-D-Glucose <=> ADP + beta-D-Glucose 6-phosphate (R01600, EC 2.7.1.1). Catalysed by hexokinase: 125845168, 125846356, 125855434, 125859336, 125861759, 125874793.
* CTP <=> CMP. CTP + H2O <=> CMP + Diphosphate (R00515, EC 3.6.1.9). Catalysed by ectonucleotide pyrophosphatase/phosphodiesterase family member 1/3: 125876683.
* CMP <=> Cytidine. CMP + H2O <=> Cytidine + Orthophosphate (R00511, EC 3.1.3.5, 3.1.3.91). Catalysed by 5'/3'-nucleotidase: 125859666, 125871428, 125873172, 125874431, 125874433; 7-methylguanosine nucleotidase: 125851629.
* Cytidine <=> Uridine. Cytidine + H2O <=> Uridine + Ammonia (R01878, EC 3.5.4.5). Catalysed by cytidine deaminase: 125877778.
* Uridine <=> Uracil. Uridine + H2O <=> Uracil + D-Ribose (R01080, EC 3.2.2.3). Catalysed by uridine nucleosidase: 125862707, 125865325, 125870548.
* Malonate <=> Malonyl-CoA. ATP + Malonate + CoA <=> AMP + Diphosphate + Malonyl-CoA (R12300, EC 6.2.1.76, 6.2.1.-). Catalysed by malonyl-CoA/methylmalonyl-CoA synthetase: 125862011.
* Uracil <=> Pseudouridine 5'-phosphate. Uracil + D-Ribose 5-phosphate <=> Pseudouridine 5'-phosphate + H2O (R01055, EC 4.2.1.70). Catalysed by pseudouridylate synthase: 125844739.
* CMP <=> Cytidine. ATP + Cytidine <=> ADP + CMP (R00513, EC 2.7.1.48). Catalysed by uridine kinase: 125848239, 125856417, 125864286, 125866949, 125867879, 125873093, 125875506.
* CMP <=> Cytidine. UTP + Cytidine <=> UDP + CMP (R00516). Catalysed by uridine kinase: 125848239, 125856417, 125864286, 125866949, 125867879, 125873093, 125875506.
* CMP <=> Cytidine. GTP + Cytidine <=> GDP + CMP (R00517, EC 2.7.1.48). Catalysed by uridine kinase: 125848239, 125856417, 125864286, 125866949, 125867879, 125873093, 125875506.
* CMP <=> Cytidine. dATP + Cytidine <=> dADP + CMP (R01548). Catalysed by uridine kinase: 125848239, 125856417, 125864286, 125866949, 125867879, 125873093, 125875506.
* CMP <=> Cytidine. dGTP + Cytidine <=> dGDP + CMP (R02091). Catalysed by uridine kinase: 125848239, 125856417, 125864286, 125866949, 125867879, 125873093, 125875506.
* CMP <=> Cytidine. dCTP + Cytidine <=> dCDP + CMP (R02371). Catalysed by uridine kinase: 125848239, 125856417, 125864286, 125866949, 125867879, 125873093, 125875506.
* CMP <=> Cytidine. dUTP + Cytidine <=> dUDP + CMP (R02372). Catalysed by uridine kinase: 125848239, 125856417, 125864286, 125866949, 125867879, 125873093, 125875506.
* CTP <=> CDP. CTP + H2O <=> CDP + Orthophosphate (R00569, EC 3.6.1.5). Catalysed by apyrase: 125866998; apyrase: 125847650, 125848478, 125861971, 125863115, 125863120, 125878194.
* CDP <=> CMP. ATP + CMP <=> ADP + CDP (R00512, EC 2.7.4.14). Catalysed by UMP-CMP kinase: 125841824, 125852692, 125859691.
* CDP <=> CMP. CDP + H2O <=> CMP + Orthophosphate (R00514, EC 3.6.1.5). Catalysed by apyrase: 125866998; apyrase: 125847650, 125848478, 125861971, 125863115, 125863120, 125878194.
* dCTP <=> dCMP. dCTP + H2O <=> dCMP + Diphosphate (R01668, EC 3.6.1.12). Catalysed by dCTP diphosphatase: 125851381, 125871549, 125873035, 125873399.
* UTP <=> UDP. UTP + H2O <=> UDP + Orthophosphate (R00159, EC 3.6.1.5). Catalysed by apyrase: 125866998; apyrase: 125847650, 125848478, 125861971, 125863115, 125863120, 125878194.
* dUDP <=> dUMP. ATP + dUMP <=> ADP + dUDP (R02098, EC 2.7.4.9). Catalysed by dTMP kinase: 125877825.
* dUMP <=> dCMP. dCMP + H2O <=> dUMP + Ammonia (R01663, EC 3.5.4.12). Catalysed by dCMP deaminase: 125859351.
* Cadaverine <=> 5-Aminopentanal. Cadaverine + H2O + Oxygen <=> 5-Aminopentanal + Ammonia + Hydrogen peroxide (R06740, EC 1.4.3.21). Catalysed by primary-amine oxidase: 125842563, 125851132, 125851992, 125859734, 125867764, 125872200, 125878432.
* L-Pipecolate <=> Delta1-Piperideine-2-carboxylate. L-Pipecolate + NAD+ <=> Delta1-Piperideine-2-carboxylate + NADH + H+ (R02201, EC 1.5.1.1). Catalysed by 1-piperideine-2-carboxylate/1-pyrroline-2-carboxylate reductase [NAD(P)H]: 125851513.
* (S)-2,3,4,5-Tetrahydropyridine-2-carboxylate <=> L-Pipecolate. L-Pipecolate + Oxygen <=> (S)-2,3,4,5-Tetrahydropyridine-2-carboxylate + Hydrogen peroxide (R02204, EC 1.5.3.7). Catalysed by sarcosine oxidase / L-pipecolate oxidase: 125841534.
* L-Serine <=> D-Serine (R00589, EC 5.1.1.18). Catalysed by serine racemase: 125841423, 125841424, 125842355.
* L-Serine <=> 5,10-Methylenetetrahydromethanopterin. L-Serine + 5,6,7,8-Tetrahydromethanopterin <=> 5,10-Methylenetetrahydromethanopterin + Glycine + H2O (R09099, EC 2.1.2.1). Catalysed by glycine hydroxymethyltransferase: 125841158, 125846354, 125855348, 125862396, 125862588, 125866154, 125866631.
* Chitin <=> N-Acetyl-D-glucosamine. Chitin + H2O <=> N-Acetyl-D-glucosamine + Chitin (R01206, EC 3.2.1.14). Catalysed by chitinase: 125845594, 125850590, 125850610, 125850619, 125856520, 125858321, 125867082, 125873171, 125877048, 125877178; basic endochitinase B: 125846801, 125846802, 125860705, 125866139, 125866141, 125866142.
* Chitin <=> Chitobiose. Chitin + H2O <=> Chitobiose + Chitin (R02334, EC 3.2.1.14). Catalysed by chitinase: 125845594, 125850590, 125850610, 125850619, 125856520, 125858321, 125867082, 125873171, 125877048, 125877178; basic endochitinase B: 125846801, 125846802, 125860705, 125866139, 125866141, 125866142.
* Chitobiose <=> N-Acetyl-D-glucosamine. Chitobiose + H2O <=> 2 N-Acetyl-D-glucosamine (R00022, EC 3.2.1.52). Catalysed by hexosaminidase: 125844893, 125847591, 125867203.
* Uroporphyrinogen I <=> Coproporphyrinogen I. Uroporphyrinogen I <=> Coproporphyrinogen I + 4 CO2 (R04972, EC 4.1.1.37). Catalysed by uroporphyrinogen decarboxylase: 125851136, 125865694, 125872908.
* Protoporphyrin <=> Magnesium protoporphyrin. ATP + Protoporphyrin + Magnesium cation + H2O <=> ADP + Orthophosphate + Magnesium protoporphyrin + 2 H+ (R03877, EC 6.6.1.1). Catalysed by magnesium chelatase subunit H: 125856521; magnesium chelatase subunit D: 125854418; magnesium chelatase subunit I: 125864304.
* Magnesium protoporphyrin <=> Magnesium protoporphyrin monomethyl ester. S-Adenosyl-L-methionine + Magnesium protoporphyrin <=> S-Adenosyl-L-homocysteine + Magnesium protoporphyrin monomethyl ester (R04237, EC 2.1.1.11). Catalysed by magnesium-protoporphyrin O-methyltransferase: 125858363.
* Links NADPH + Magnesium protoporphyrin monomethyl ester and NADP+ + Divinylprotochlorophyllide. Magnesium protoporphyrin monomethyl ester + 3 NADPH + 3 H+ + 3 Oxygen <=> Divinylprotochlorophyllide + 3 NADP+ + 5 H2O (R10068, EC 1.14.13.81). Catalysed by magnesium-protoporphyrin IX monomethyl ester (oxidative) cyclase: 125865420.
* Protochlorophyllide <=> Chlorophyllide. Chlorophyllide + NADP+ <=> Protochlorophyllide + NADPH + H+ (R03845, EC 1.3.1.33). Catalysed by protochlorophyllide reductase: 125864684, 125867124, 125875802.
* Chlorophyllide <=> Chlorophyll a. Chlorophyll a + H2O <=> Chlorophyllide + Phytol (R05618, EC 3.1.1.14). Catalysed by chlorophyllase: 125851858, 125863323, 125870968, 125874432.
* Chlorophyllide <=> Chlorophyll a. Chlorophyllide + Phytyl diphosphate <=> Chlorophyll a + Diphosphate (R06284, EC 2.5.1.62). Catalysed by chlorophyll/bacteriochlorophyll a synthase: 125871625.
* Chlorophyllide <=> 7(1)-Hydroxychlorophyllide a. Chlorophyllide + Oxygen + NADPH + H+ <=> 7(1)-Hydroxychlorophyllide a + H2O + NADP+ (R08203, EC 1.14.13.122). Catalysed by chlorophyllide a oxygenase: 125843610, 125873766.
* 7(1)-Hydroxychlorophyllide a <=> Chlorophyllide b. 7(1)-Hydroxychlorophyllide a + Oxygen + NADPH + H+ <=> Chlorophyllide b + 2 H2O + NADP+ (R08204, EC 1.14.13.122). Catalysed by chlorophyllide a oxygenase: 125843610, 125873766.
* 7(1)-Hydroxychlorophyllide a <=> Chlorophyllide b. 7(1)-Hydroxychlorophyllide a + NAD+ <=> Chlorophyllide b + NADH + H+ (R08914, EC 1.1.1.294). Catalysed by chlorophyll(ide) b reductase: 125842313, 125876425.
* 7(1)-Hydroxychlorophyllide a <=> Chlorophyllide b. 7(1)-Hydroxychlorophyllide a + NADP+ <=> Chlorophyllide b + NADPH + H+ (R08915, EC 1.1.1.294). Catalysed by chlorophyll(ide) b reductase: 125842313, 125876425.
* Divinylprotochlorophyllide <=> Protochlorophyllide. Divinylprotochlorophyllide + NADPH + H+ <=> Protochlorophyllide + NADP+ (R06896, EC 1.3.1.75). Catalysed by divinyl chlorophyllide a 8-vinyl-reductase: 125874803.
* Heme <=> Heme O. Heme + H2O + trans,trans-Farnesyl diphosphate <=> Heme O + Diphosphate (R07411, EC 2.5.1.141). Catalysed by heme o synthase: 125875091.
* Heme O <=> Heme A. Heme O + H2O + 2 Acceptor <=> Heme A + 2 Reduced acceptor (R07412, EC 1.17.99.9). Catalysed by heme a synthase: 125845460.
* Heme <=> Biliverdin. Heme + 6 Reduced ferredoxin + 3 Oxygen + 6 H+ <=> Biliverdin + Fe2+ + CO + 6 Oxidized ferredoxin + 3 H2O (R11579, EC 1.14.15.20). Catalysed by heme oxygenase (biliverdin-producing, ferredoxin): 125844366.
* L-Proline <=> 1-Pyrroline-2-carboxylate. L-Proline + NAD+ <=> 1-Pyrroline-2-carboxylate + NADH + H+ (R01246, EC 1.5.1.1). Catalysed by 1-piperideine-2-carboxylate/1-pyrroline-2-carboxylate reductase [NAD(P)H]: 125851513.
* L-Proline <=> 1-Pyrroline-2-carboxylate. L-Proline + NADP+ <=> 1-Pyrroline-2-carboxylate + NADPH + H+ (R01249, EC 1.5.1.1). Catalysed by 1-piperideine-2-carboxylate/1-pyrroline-2-carboxylate reductase [NAD(P)H]: 125851513.
* L-Proline <=> Hydroxyproline. L-Proline + 2-Oxoglutarate + Oxygen <=> Hydroxyproline + Succinate + CO2 (R01252, EC 1.14.11.2). Catalysed by prolyl 4-hydroxylase: 125845318, 125846676, 125848010, 125848298, 125849109, 125852739, 125854400, 125858187, 125858567, 125858962, 125874435.
* Hydroxyproline <=> L-1-Pyrroline-3-hydroxy-5-carboxylate. Hydroxyproline + NAD+ <=> L-1-Pyrroline-3-hydroxy-5-carboxylate + NADH + H+ (R03291, EC 1.5.1.2). Catalysed by pyrroline-5-carboxylate reductase: 125848722.
* Hydroxyproline <=> L-1-Pyrroline-3-hydroxy-5-carboxylate. Hydroxyproline + NADP+ <=> L-1-Pyrroline-3-hydroxy-5-carboxylate + NADPH + H+ (R03293, EC 1.5.1.2). Catalysed by pyrroline-5-carboxylate reductase: 125848722.
* alpha-D-Ribose 1-phosphate <=> D-Ribose 5-phosphate (R01057, EC 5.4.2.2). Catalysed by phosphoglucomutase: 125854432, 125861007.
* UMP <=> UTP. UTP + H2O <=> UMP + Diphosphate (R00662, EC 3.6.1.9). Catalysed by ectonucleotide pyrophosphatase/phosphodiesterase family member 1/3: 125876683.
* UMP <=> Uridine. UMP + H2O <=> Uridine + Orthophosphate (R00963, EC 3.1.3.5). Catalysed by 5'/3'-nucleotidase: 125859666, 125871428, 125873172, 125874431, 125874433.
* UMP <=> Uracil. UMP + Diphosphate <=> Uracil + 5-Phospho-alpha-D-ribose 1-diphosphate (R00966, EC 2.4.2.9). Catalysed by uracil phosphoribosyltransferase: 125850713.
* UMP <=> Uridine. UTP + Uridine <=> UDP + UMP (R00967). Catalysed by uridine kinase: 125848239, 125856417, 125864286, 125866949, 125867879, 125873093, 125875506.
* UMP <=> Uridine. GTP + Uridine <=> GDP + UMP (R00968, EC 2.7.1.48). Catalysed by uridine kinase: 125848239, 125856417, 125864286, 125866949, 125867879, 125873093, 125875506.
* UMP <=> Uridine. ITP + Uridine <=> IDP + UMP (R00970). Catalysed by uridine kinase: 125848239, 125856417, 125864286, 125866949, 125867879, 125873093, 125875506.
* UMP <=> Uridine. dGTP + Uridine <=> dGDP + UMP (R01880). Catalysed by uridine kinase: 125848239, 125856417, 125864286, 125866949, 125867879, 125873093, 125875506.
* UMP <=> Uridine. dTTP + Uridine <=> dTDP + UMP (R02097). Catalysed by uridine kinase: 125848239, 125856417, 125864286, 125866949, 125867879, 125873093, 125875506.
* UMP <=> Uridine. dCTP + Uridine <=> dCDP + UMP (R02327). Catalysed by uridine kinase: 125848239, 125856417, 125864286, 125866949, 125867879, 125873093, 125875506.
* UMP <=> Uridine. dUTP + Uridine <=> dUDP + UMP (R02332). Catalysed by uridine kinase: 125848239, 125856417, 125864286, 125866949, 125867879, 125873093, 125875506.
* Riboflavin <=> FMN. FMN + H2O <=> Riboflavin + Orthophosphate (R00548, EC 3.1.3.102, 3.1.3.2). Catalysed by tartrate-resistant acid phosphatase type 5: 125855301, 125856822, 125858098, 125875022; FMN hydrolase / 5-amino-6-(5-phospho-D-ribitylamino)uracil phosphatase: 125868129; riboflavin kinase / FMN hydrolase: 125848494, 125875846.
* FAD <=> FMN. FAD + H2O <=> AMP + FMN (R00160, EC 3.6.1.18, 3.6.1.9). Catalysed by ectonucleotide pyrophosphatase/phosphodiesterase family member 1/3: 125876683; ADP-ribose/FAD diphosphatase: 125859727.
* Thiamin diphosphate <=> Thiamin monophosphate. Thiamin diphosphate + H2O <=> Thiamin monophosphate + Orthophosphate (R00615, EC 3.6.1.15, 3.6.1.-). Catalysed by nucleoside-triphosphatase: 125858578; ribosome biogenesis GTPase / thiamine phosphate phosphatase: 125868267.
* Thiamin diphosphate <=> Thiamin triphosphate. Thiamin diphosphate + ADP <=> Thiamin triphosphate + AMP (R11319, EC 2.7.4.3). Catalysed by adenylate kinase: 125845077, 125846656, 125850338, 125855346, 125858005, 125860458, 125866843, 125871374, 125872664.
* 1-Phosphatidyl-D-myo-inositol <=> Inositol 1-phosphate. 1-Phosphatidyl-D-myo-inositol + H2O <=> Inositol 1-phosphate + 1,2-Diacyl-sn-glycerol (R03332, EC 3.1.4.11, 3.1.4.3). Catalysed by phospholipase C: 125849271, 125857578, 125871253; phosphatidylinositol phospholipase C, delta: 125860657, 125866159, 125866791, 125872916, 125872917, 125872935, 125873159.
* Inositol 1-phosphate <=> myo-Inositol. Inositol 1-phosphate + H2O <=> myo-Inositol + Orthophosphate (R01185, EC 3.1.3.25). Catalysed by myo-inositol-1(or 4)-monophosphatase: 125849410; inositol-phosphate phosphatase / L-galactose 1-phosphate phosphatase: 125844882, 125856926, 125860054; inositol-phosphate phosphatase / L-galactose 1-phosphate phosphatase / histidinol-phosphatase: 125856179, 125873217.
* myo-Inositol + CDP-diacylglycerol <=> 1-Phosphatidyl-D-myo-inositol. CDP-diacylglycerol + myo-Inositol <=> CMP + 1-Phosphatidyl-D-myo-inositol (R01802, EC 2.7.8.11). Catalysed by CDP-diacylglycerol--inositol 3-phosphatidyltransferase: 125877902.
* 1-Phosphatidyl-D-myo-inositol <=> 1-Phosphatidyl-1D-myo-inositol 3-phosphate. ATP + 1-Phosphatidyl-D-myo-inositol <=> ADP + 1-Phosphatidyl-1D-myo-inositol 3-phosphate (R03362, EC 2.7.1.137). Catalysed by phosphatidylinositol 3-kinase: 125854906.
* 1-Phosphatidyl-D-myo-inositol <=> 1-Phosphatidyl-1D-myo-inositol 3-phosphate. 1-Phosphatidyl-1D-myo-inositol 3-phosphate + H2O <=> 1-Phosphatidyl-D-myo-inositol + Orthophosphate (R03363, EC 3.1.3.67). Catalysed by phosphatidylinositol-3,4,5-trisphosphate 3-phosphatase and dual-specificity protein phosphatase PTEN: 125848225, 125859555, 125865599.
* 1-Phosphatidyl-D-myo-inositol <=> 1-Phosphatidyl-1D-myo-inositol 4-phosphate. 1-Phosphatidyl-1D-myo-inositol 4-phosphate + H2O <=> 1-Phosphatidyl-D-myo-inositol + Orthophosphate (R11680, EC 3.1.3.-). Catalysed by phosphatidylinositol 4-phosphatase: 125846789, 125849309, 125865029.
* (GlcN)1 (Ino(acyl)-P)1 (Man)4 (EtN)1 (P)1 <=> (GlcN)1 (Ino(acyl)-P)1 (Man)4 (EtN)2 (P)2. Phosphatidylethanolamine + G00140 <=> 1,2-Diacyl-sn-glycerol + G00141 (R05923, EC 2.7.-.-). Catalysed by GPI ethanolamine phosphate transferase 2/3 subunit F: 125859300, 125862327; GPI ethanolamine phosphate transferase 3 subunit O: 125875933.
* (GlcN)1 (Ino(acyl)-P)1 (Man)4 (EtN)2 (P)2 <=> (GlcN)1 (Ino(acyl)-P)1 (Man)4 (EtN)3 (P)3. Phosphatidylethanolamine + G00141 <=> 1,2-Diacyl-sn-glycerol + G00151 (R05924, EC 2.7.-.-). Catalysed by GPI ethanolamine phosphate transferase 2/3 subunit F: 125859300, 125862327; ethanolamine phosphate transferase 2 subunit G: 125844522.
* Menaquinone <=> Menaquinol. Menaquinone + H+ + NADH <=> Menaquinol + NAD+ (R02964, EC 1.6.5.2). Catalysed by NAD(P)H dehydrogenase (quinone): 125848685, 125853750, 125853752, 125860120, 125865703, 125874993.
